Histidine metabolism in Listeria monocytogenes 07PF0776
Subsystem of 1126011.4 (emmamglass/PATHGENN), a genome-scale metabolic model of Listeria monocytogenes 07PF0776. It holds 11 reactions and 15 genes.
The model file names no subsystems; reactions are grouped by the subsystem or pathway that their identifiers have in BiGG, VMH, KEGG or MetaCyc, so a group may be only a fragment of its pathway.
Gene identifiers with a prefix, such as lmf:LMOf2365_0597, appear to be sequence matches in KEGG and can belong to other species.

reaction | equation | compartment | EC | gene rule | PMID
Phosphoribosyladenosine Triphosphate:Pyrophosphate Phosphoribosyltransferase | ATP + PRPP → Phosphoribosyl-ATP + PPi + H+ | cytosol | 2.4.2.17 | lmf:LMOf2365_0597 or lmc:Lm4b_00595 | -
Phosphoribosyl-Atp Pyrophosphatase | H2O + Phosphoribosyl-ATP → PPi + 2 H+ + Phosphoribosyl-AMP | cytosol | 3.6.1.31 | lmf:LMOf2365_0590 | -
1-(5-phospho-D-ribosyl)-AMP 1,6-hydrolase | Phosphoribosyl-AMP + H2O ⇌ phosphoribosylformiminoaicar-phosphate | cytosol | 3.5.4.19 | lmf:LMOf2365_0591 | -
1-(5-Phosphoribosyl)-5-[(5-Phosphoribosylamino)Methylideneamino]Imidazole-4-Carboxamide Ketol-Isomerase | phosphoribosylformiminoaicar-phosphate ⇌ phosphoribulosylformimino-AICAR-phosphate | cytosol | 5.3.1.16 | lmc:Lm4b_00590 or cbae:COR50_10460 | -
GLUTAMIDOTRANS-RXN | phosphoribulosylformimino-AICAR-phosphate + L-Glutamine → D-erythro-imidazol-glycerol-phosphate + L-Glutamate + H+ + AICAR | cytosol | 2.4.2.-, 4.1.3.-, 4.3.2.10 | lmf:LMOf2365_0592 or lmf:LMOf2365_0594 | -
5-Amino-2-oxopentanoate:2-oxoglutarate aminotransferase | imidazole acetol-phosphate + L-Glutamate ⇌ L-histidinol-phosphate + 2-Oxoglutarate | cytosol | 2.6.1.9 | srd:SD10_01250 or lmc:Lm4b_01942 | -
HISTIDPHOS-RXN | H2O + L-histidinol-phosphate → L-Histidinol + Phosphate | cytosol | 3.1.3.15 | roo:G5S37_31840 or lmc:Lm4b_00596 | -
Histidinol dehydrogenase | NAD + L-Histidinol ⇌ NADH + H+ + L-Histidinal | cytosol | 1.1.1.23 | lmf:LMOf2365_0596 | -
Histidinal dehydrogenase | L-Histidinal + H2O + NAD ⇌ L-Histidine + NADH + 2 H+ | cytosol | 1.1.1.23 | lmf:LMOf2365_0596 | -
D-erythro-1-(Imidazol-4-yl)glycerol 3-phosphate hydro-lyase | D-erythro-imidazol-glycerol-phosphate → H2O + imidazole acetol-phosphate | cytosol | 4.2.1.19 | lmf:LMOf2365_0595 | -
4-imidazolone-5-propanoate amidohydrolase | 4-Imidazolone-5-propanoate + H2O → N-Formimino-L-glutamate | cytosol | 3.5.2.7 | cace:CACET_c32540 | -

Genes: lmf:LMOf2365_0591, lmf:LMOf2365_0592, lmf:LMOf2365_0594, srd:SD10_01250, lmc:Lm4b_01942, lmf:LMOf2365_0595, roo:G5S37_31840, lmc:Lm4b_00596, lmc:Lm4b_00590, cbae:COR50_10460, lmf:LMOf2365_0596, lmf:LMOf2365_0597, lmc:Lm4b_00595, cace:CACET_c32540, lmf:LMOf2365_0590